One subsystem of Erysipelotrichaceae bacterium 5_2_54FAA (cgj-tang/MAMBO_MCMC_run), a genome-scale metabolic model of Erysipelotrichaceae bacterium: 16 reactions and 21 genes.
The model file names no subsystems; reactions are grouped by the subsystem or pathway that their identifiers have in BiGG, VMH, KEGG or MetaCyc, so a group may be only a fragment of its pathway.

reaction | equation | compartment | EC | gene rule | PMID
Aminobutyraldehyde dehydrogenase | 4-Aminobutanal + H2O + NAD+ => 4-Aminobutanoate + 2 H+ + NADH | cytosol | 1.2.1.19 | 0000000.0.peg.1324 | -
acetylornithine transaminase | N(2)-acetyl-L-ornithine + 2-Oxoglutarate <=> 2-acetamido-5-oxopentanoate + L-glutamate(1-) | cytosol | 2.6.1.11 | 552396.3.peg.1856 | -
N-acetyl-g-glutamyl-phosphate reductase | 2-acetamido-5-oxopentanoate + NADP+ + phosphate <=> N-acetyl-L-gamma-glutamyl phosphate(3-) + H+ + NADPH | cytosol | 1.2.1.38 | 552396.3.peg.1853 | -
N-acetylglutamate synthase | Acetyl-CoA + L-glutamate(1-) => N-acetyl-L-glutamate(2-) + CoA + H+ | cytosol | 2.3.1.1 | 552396.3.peg.1854 | -
acetylglutamate kinase | N-acetyl-L-glutamate(2-) + ATP => N-acetyl-L-gamma-glutamyl phosphate(3-) + ADP | cytosol | 2.7.2.8 | 552396.3.peg.1855 | -
glutamate 5-kinase | ATP + L-glutamate(1-) => ADP + L-Glutamate 5-phosphate | cytosol | 2.7.2.11 | 552396.3.peg.2529 | -
Glutamate-5-semialdehyde dehydrogenase, reversible | L-Glutamate 5-phosphate + H+ + NADPH <=> L-Glutamate 5-semialdehyde + NADP+ + phosphate | cytosol | 1.2.1.41 | 552396.3.peg.2530 | -
L-glutamate 5-semialdehyde dehydratase (spontaneous) | L-Glutamate 5-semialdehyde => 1-Pyrroline-5-carboxylate + H2O + H+ | cytosol | 2.4.1.38 | - | -
L-ProlineNADP+ 5-oxidoreductase | NADP+ + L-proline <=> 1-Pyrroline-5-carboxylate + 2 H+ + NADPH | cytosol | 1.5.1.2 | 552396.3.peg.612 | -
argininosuccinate lyase | N(omega)-(L-Arginino)succinate <=> L-argininium(1+) + Fumarate | cytosol | 4.3.2.1 | 552396.3.peg.1852 or 552396.3.peg.916 | -
carbamoyl-phosphate synthase (glutamine-hydrolysing) | 2 ATP + L-glutamine + H2O + Bicarbonate => 2 ADP + Carbamoyl phosphate + L-glutamate(1-) + 2 H+ + phosphate | cytosol | 6.3.5.5 | (552396.3.peg.1243 and 552396.3.peg.1244) or (552396.3.peg.1249 and 552396.3.peg.1250) | -
N-acetylornithine carbamoyltransferase | N(2)-acetyl-L-ornithine + Carbamoyl phosphate => N-Acetyl-L-citrulline + phosphate | cytosol | 2.1.3.9 | 552396.3.peg.1857 | -
ornithine carbamoyltransferase | Carbamoyl phosphate + Ornithine <=> L-citrulline + H+ + phosphate | cytosol | 2.1.3.3 | 0000000.0.peg.1857 | -
L-erythro-4-Hydroxyglutamate:2-oxoglutarate aminotransferase | 2-Oxoglutarate + erythro-4-hydroxy-L-glutamate(1-) => 4-hydroxy-2-oxoglutarate(2-) + L-glutamate(1-) | cytosol | 2.6.1.1 | 0000000.0.peg.154 or 0000000.0.peg.1979 or 0000000.0.peg.237 | -
methylthioadenosine nucleosidase | 5-Methylthioadenosine + H2O => 5-Methylthio-D-ribose + Adenine | cytosol | 3.2.2.16 | 0000000.0.peg.1070 | -
L-ProlineNAD+ 5-oxidoreductase | NAD+ + L-proline => 1-Pyrroline-5-carboxylate + 2 H+ + NADH | cytosol | 1.5.1.2 | 0000000.0.peg.612 | -

Subsystem: Arginine and proline metabolism